A KEGG organism pathway
Organism: Vibrio sp. STUT-A16 (Prokaryotes > Bacteria > other Gammaproteobacteria > Vibrio)
Genes are placed on KEGG's reference pathway by orthology. The organism may not use every step.
Only part of this genome's gene assignments is listed here.

## Reactions
  1D-myo-Inositol 3-phosphate => myo-Inositol. 1D-myo-Inositol 3-phosphate + H2O <=> myo-Inositol + Orthophosphate (R01187, EC 3.1.3.25). Catalysed by myo-inositol-1(or 4)-monophosphatase: VspSTUT16_25200.
  Inositol 1-phosphate => myo-Inositol. Inositol 1-phosphate + H2O <=> myo-Inositol + Orthophosphate (R01185, EC 3.1.3.25). Catalysed by myo-inositol-1(or 4)-monophosphatase: VspSTUT16_25200.
  3-Oxopropanoate => Acetyl-CoA. 3-Oxopropanoate + CoA + NAD+ <=> Acetyl-CoA + CO2 + NADH + H+ (R00705, EC 1.2.1.18, 1.2.1.27). Catalysed by malonate-semialdehyde dehydrogenase (acetylating) / methylmalonate-semialdehyde dehydrogenase: VspSTUT16_33970.
  3-Oxopropanoate => Acetyl-CoA. 3-Oxopropanoate + CoA + NADP+ <=> Acetyl-CoA + CO2 + NADPH + H+ (R00706, EC 1.2.1.18). Catalysed by malonate-semialdehyde dehydrogenase (acetylating) / methylmalonate-semialdehyde dehydrogenase: VspSTUT16_33970.
  Glycerone phosphate => D-Glyceraldehyde 3-phosphate. D-Glyceraldehyde 3-phosphate <=> Glycerone phosphate (R01015, EC 5.3.1.1). Catalysed by triosephosphate isomerase (TIM): tpiA (VspSTUT16_28370).
  myo-Inositol 4-phosphate => myo-Inositol. myo-Inositol 4-phosphate + H2O <=> myo-Inositol + Orthophosphate (R01186, EC 3.1.3.25). Catalysed by myo-inositol-1(or 4)-monophosphatase: VspSTUT16_25200.

Name of this pathway: Inositol phosphate metabolism - Vibrio sp. STUT-A16
KEGG pathway vis00562
Class: Metabolism > Carbohydrate metabolism
